A KEGG organism pathway
Organism: Methanosarcina mangrovi (Prokaryotes > Archaea > Methanobacteriota > Methanosarcina)
Derived from the reference map by orthology, which does not show that the pathway is active here.
Only part of this genome's gene assignments is listed here.

Reaction sequence 1:
1. UMP <=> UDP. ATP + UMP <=> ADP + UDP (R00158, EC 2.7.4.22). Catalysed by uridylate kinase: pyrH (ACSAZL_18425).
2. UDP <=> UTP. ATP + UDP <=> ADP + UTP (R00156, EC 2.7.4.6). Catalysed by nucleoside-diphosphate kinase: ndk (ACSAZL_07225).
3. UTP => CTP. ATP + UTP + Ammonia <=> ADP + Orthophosphate + CTP (R00571, EC 6.3.4.2). Catalysed by CTP synthase: pyrG (ACSAZL_05460). Alternatively: ATP + UTP + L-Glutamine + H2O <=> ADP + Orthophosphate + CTP + L-Glutamate (R00573, EC 6.3.4.2). Catalysed by CTP synthase: pyrG.
4. CTP <=> CDP. ATP + CDP <=> ADP + CTP (R00570, EC 2.7.4.6). Catalysed by nucleoside-diphosphate kinase: ndk.

Reaction sequence 2 (genes listed for only part of it):
1. IMP => N6-(1,2-Dicarboxyethyl)-AMP. Reaction R01135.
2. N6-(1,2-Dicarboxyethyl)-AMP => AMP. N6-(1,2-Dicarboxyethyl)-AMP <=> Fumarate + AMP (R01083, EC 4.3.2.2). Catalysed by adenylosuccinate lyase: purB (ACSAZL_02040).
3. AMP <=> ADP. Reaction R00127 or R00333.
4. ADP <=> ATP. ATP + NDP <=> ADP + Nucleoside triphosphate (R00331, EC 2.7.4.6). Catalysed by nucleoside-diphosphate kinase: ndk.

Reaction sequence 3 (genes listed for only part of it):
1. ADP => dADP. Reaction R02017.
2. dADP <=> dATP. ATP + dADP <=> ADP + dATP (R01137, EC 2.7.4.6). Catalysed by nucleoside-diphosphate kinase: ndk.
3. New starting compound: GDP => dGDP. Reaction R02019.
4. dGDP <=> dGTP. ATP + dGDP <=> ADP + dGTP (R01857, EC 2.7.4.6). Catalysed by nucleoside-diphosphate kinase: ndk.
5. New starting compound: CDP => dCDP. Reaction R02024.
6. dCDP <=> dCTP. ATP + dCDP <=> ADP + dCTP (R02326, EC 2.7.4.6). Catalysed by nucleoside-diphosphate kinase: ndk.
7. New starting compound: UDP <=> dUDP. Reaction R02018.
8. dUDP <=> dUTP. ATP + dUDP <=> ADP + dUTP (R02331, EC 2.7.4.6). Catalysed by nucleoside-diphosphate kinase: ndk.

Further reactions:
dTMP => dTDP. ATP + dTMP <=> ADP + dTDP (R02094, EC 2.7.4.9). Catalysed by dTMP kinase: tmk (ACSAZL_22015).
dTDP <=> dTTP. ATP + dTDP <=> ADP + dTTP (R02093, EC 2.7.4.6). Catalysed by nucleoside-diphosphate kinase: ndk.
IMP => Inosine. IMP + H2O <=> Inosine + Orthophosphate (R01126, EC 3.1.3.5). Catalysed by 5'/3'-nucleotidase: surE (ACSAZL_20055).
AMP => Adenosine. AMP + H2O <=> Adenosine + Orthophosphate (R00183, EC 3.1.3.5). Catalysed by 5'/3'-nucleotidase: surE.
GDP <=> GTP. ATP + GDP <=> ADP + GTP (R00330, EC 2.7.4.6). Catalysed by nucleoside-diphosphate kinase: ndk.
GMP => Guanosine. GMP + H2O <=> Guanosine + Orthophosphate (R01227, EC 3.1.3.5). Catalysed by 5'/3'-nucleotidase: surE.
Adenine <=> AMP. AMP + Diphosphate <=> Adenine + 5-Phospho-alpha-D-ribose 1-diphosphate (R00190, EC 2.4.2.7). Catalysed by adenine phosphoribosyltransferase: hpt (ACSAZL_17195).
Adenine => Hypoxanthine. Adenine + H2O <=> Hypoxanthine + Ammonia (R01244, EC 3.5.4.2). Catalysed by adenine deaminase: ade (ACSAZL_09435).
dGMP => Deoxyguanosine. dGMP + H2O <=> Deoxyguanosine + Orthophosphate (R01968, EC 3.1.3.5). Catalysed by 5'/3'-nucleotidase: surE.
UMP => Uridine. UMP + H2O <=> Uridine + Orthophosphate (R00963, EC 3.1.3.5). Catalysed by 5'/3'-nucleotidase: surE.
CMP => Cytidine. CMP + H2O <=> Cytidine + Orthophosphate (R00511, EC 3.1.3.5). Catalysed by 5'/3'-nucleotidase: surE.
CMP <=> CDP. ATP + CMP <=> ADP + CDP (R00512, EC 2.7.4.25). Catalysed by CMP/dCMP kinase: cmk (ACSAZL_15285).
dUMP => dUDP. ATP + dUMP <=> ADP + dUDP (R02098, EC 2.7.4.9). Catalysed by dTMP kinase: tmk.
dUMP => Deoxyuridine. dUMP + H2O <=> Deoxyuridine + Orthophosphate (R02102, EC 3.1.3.5). Catalysed by 5'/3'-nucleotidase: surE.
dCMP => Deoxycytidine. dCMP + H2O <=> Deoxycytidine + Orthophosphate (R01664, EC 3.1.3.5). Catalysed by 5'/3'-nucleotidase: surE.
dCMP <=> dCDP. ATP + dCMP <=> ADP + dCDP (R01665, EC 2.7.4.25). Catalysed by CMP/dCMP kinase: cmk.
dTMP => Thymidine. dTMP + H2O <=> Thymidine + Orthophosphate (R01569, EC 3.1.3.5). Catalysed by 5'/3'-nucleotidase: surE.
Xanthosine 5'-phosphate => Xanthosine. Xanthosine 5'-phosphate + H2O <=> Xanthosine + Orthophosphate (R02719, EC 3.1.3.5). Catalysed by 5'/3'-nucleotidase: surE.
ATP => dATP. ATP + Formate <=> dATP + CO2 + H2O (R11634, EC 1.1.98.6). Catalysed by ribonucleoside-triphosphate reductase (formate): nrdD (ACSAZL_20200).
GTP => dGTP. GTP + Formate <=> dGTP + CO2 + H2O (R11633, EC 1.1.98.6). Catalysed by ribonucleoside-triphosphate reductase (formate): nrdD.
UTP => dUTP. UTP + Formate <=> dUTP + CO2 + H2O (R11635, EC 1.1.98.6). Catalysed by ribonucleoside-triphosphate reductase (formate): nrdD.
CTP => dCTP. CTP + Formate <=> dCTP + CO2 + H2O (R11636, EC 1.1.98.6). Catalysed by ribonucleoside-triphosphate reductase (formate): nrdD.
dIDP <=> dITP. ATP + dIDP <=> ADP + dITP (R03530, EC 2.7.4.6). Catalysed by nucleoside-diphosphate kinase: ndk.
2'-Deoxyinosine 5'-phosphate => Deoxyinosine. 2'-Deoxyinosine 5'-phosphate + H2O <=> Deoxyinosine + Orthophosphate (R12958, EC 3.1.3.5). Catalysed by 5'/3'-nucleotidase: surE.
IDP <=> ITP. ATP + IDP <=> ADP + ITP (R00722, EC 2.7.4.6). Catalysed by nucleoside-diphosphate kinase: ndk.
dAMP => Deoxyadenosine. dAMP + H2O <=> Deoxyadenosine + Orthophosphate (R02088, EC 3.1.3.5). Catalysed by 5'/3'-nucleotidase: surE.

This pathway is Nucleotide metabolism - Methanosarcina mangrovi.
KEGG pathway mmaj01232
Class: Pathway map

Modules complete in this genome:
Adenine ribonucleotide biosynthesis, IMP => ADP,ATP (M00049)
Pyrimidine ribonucleotide biosynthesis, UMP => UDP/UTP,CDP/CTP (M00052)
